oxidative_stress_state (tracykuper/mimics): Propanoate metabolism
Organism: Pseudomonas aeruginosa UCBPP-PA14
4 reactions and 8 genes.

- ATP + CoA + Succinate <-> ADP + Phosphate + Succinyl-CoA in the default. Succinyl-CoA synthetase (ADP-forming) (EC 6.2.1.4, 6.2.1.5), encoded by sucC [PA14_43950] and sucD [PA14_43940]. Rhea 17661, 17662; KEGG R00405; MetaNetX MNXR4958.
- ATP + Acetyl-CoA + H2CO3 -> ADP + Phosphate + H+ + Malonyl-CoA in the default. Acetyl-CoA carboxylase (EC 6.4.1.2), encoded by accA [PA14_17270] and accB [PA14_64100] and accC [PA14_64110] and accD [PA14_23860]. Rhea 11308, 11309; KEGG R00742; MetaNetX MNXR358.
- Phosphate + Propionyl-CoA -> CoA + Propionyl phosphate in the default. Phosphate acetyltransferase (EC 2.3.1.8), encoded by pta [PA14_53480]. Rhea 28046, 28047; KEGG R00921; MetaNetX MNXR4501. LJD 2/3/20 - opened reaction bounds
- ADP + Propionyl phosphate -> ATP + H+ + Propionate in the default. Propionate kinase (EC 2.7.2.1, 2.7.2.15), encoded by ackA [PA14_53470]. Rhea 23148, 23149; KEGG R01353; MetaNetX MNXR4375. LJD 2/3/20 - opened reaction bounds. No KEGG PA14 evidence for 2.7.2.15 but is evidence for 2.7.2.1

Genes: sucC, sucD, accA, accB, accC, accD, pta, ackA